cob(II)yrinate a,c-diamide biosynthesis II (late cobalt incorporation) in an organism or community that the file does not name
Subsystem of SRR22360822_bin.23 (ParkinsonLab/Chicken_microbiome), a genome-scale metabolic model of an organism or community that the file does not name. It holds 4 reactions and 2 genes.

- 2 S-Adenosyl-L-methionine + UroporphyrinogenIII ⇌ H+ + 2 S-Adenosyl-homocysteine + Precorrin 2 in the cytosol. S-Adenosyl-L-methionine:uroporphyrin-III C-methyltransferase (EC 2.1.1.107), encoded by k141_128938_9293_7926.
- S-Adenosyl-L-methionine + UroporphyrinogenIII ⇌ H+ + S-Adenosyl-homocysteine + Precorrin 1 in the cytosol. S-adenosyl-L-methionine:uroporphyrinogen-III C-methyltransferase (EC 2.1.1.107), encoded by k141_128938_9293_7926.
- S-Adenosyl-L-methionine + Precorrin 1 ⇌ S-Adenosyl-homocysteine + Precorrin 2 in the cytosol. S-adenosyl-L-methionine:precorrin-1 C-methyltransferase (EC 2.1.1.107), encoded by k141_128938_9293_7926.
- 2 H2O + 2 ATP + 2 L-Glutamine + Hydrogenobyrinate → 2 Phosphate + 2 H+ + 2 ADP + 2 L-Glutamate + Hydrogenobyrinate diamide in the cytosol. rxn06887 (EC 6.3.5.9), encoded by k141_87697_1463_138.